ecModel_batch (SysBioChalmers/EnzymeConstrained_humanModels): Cholesterol metabolism
Organism: Homo sapiens
76 reactions and 30 genes.

1. (arm)
   acetoacetyl-CoA + acetyl-CoA + H2O => pmet_HMR_1437  (cytosol)
   Genes: HMGCS1 or HMGCS2

2. (No1)
   0.0066613 prot_Q01581 [extracellular] + pmet_HMR_1437 [cytosol] => CoA [cytosol] + H+ [cytosol] + HMG-CoA [cytosol]
   Genes: HMGCS1

3. (No2)
   0.0066613 prot_P54868 [extracellular] + pmet_HMR_1437 [cytosol] => CoA [cytosol] + H+ [cytosol] + HMG-CoA [cytosol]
   Genes: HMGCS2

4. (No1)
   (R)-5-diphosphomevalonate [cytosol] + ATP [cytosol] + 6.1728e-05 prot_P53602 [extracellular] => ADP [cytosol] + CO2 [cytosol] + isopentenyl-pPP [cytosol] + Pi [cytosol]
   Genes: MVD

5. (arm)
   dimethylallyl-PP + isopentenyl-pPP => pmet_HMR_1457  (cytosol)
   Genes: GGPS1 or FDPS

6. (No1)
   2.8935e-08 prot_O95749 [extracellular] + pmet_HMR_1457 [cytosol] => geranyl-PP [cytosol] + PPi [cytosol]
   Genes: GGPS1

7. (arm)
   geranyl-PP + isopentenyl-pPP => pmet_HMR_1460  (cytosol)
   Genes: GGPS1 or FDPS

8. (No1)
   2.8935e-08 prot_O95749 [extracellular] + pmet_HMR_1460 [cytosol] => farnesyl-PP [cytosol] + PPi [cytosol]
   Genes: GGPS1

9. (No2)
   0.00024428 prot_P14324 [extracellular] + pmet_HMR_1460 [cytosol] => farnesyl-PP [cytosol] + PPi [cytosol]
   Genes: FDPS

10. (No2)
   0.00024428 prot_P14324 [extracellular] + pmet_HMR_1457 [cytosol] => geranyl-PP [cytosol] + PPi [cytosol]
   Genes: FDPS

11. (No1)
   H+ [cytosol] + NADH [cytosol] + O2 [cytosol] + provitamin D3 [cytosol] + 0.0038052 prot_Q02318 [extracellular] => 27alpha-hydroxy-7-dehydrocholesterol [cytosol] + H2O [cytosol] + NAD+ [cytosol]
   Genes: CYP27A1

12. (No1)
   H+ [cytosol] + NADPH [cytosol] + zymosterol [cytosol] + 0.0016244 prot_Q15392 [extracellular] => cholestenol [cytosol] + NADP+ [cytosol]
   Genes: DHCR24

13. (arm)
   HMG-CoA => pmet_HMR_1577  (mitochondria)
   Genes: HMGCL or HMGCLL1

14. (No1)
   0.0021872 prot_P35914 [extracellular] + pmet_HMR_1577 [mitochondria] => acetoacetate [mitochondria] + acetyl-CoA [mitochondria]
   Genes: HMGCL

15. (No1)
   acetoacetate [mitochondria] + ATP [mitochondria] + CoA [mitochondria] + 6.3371e-05 prot_Q86V21 [extracellular] => acetoacetyl-CoA [mitochondria] + AMP [mitochondria] + PPi [mitochondria]
   Genes: AACS

16. (No2)
   pmet_HMR_1577 [mitochondria] + 0.0021872 prot_Q8TB92 [extracellular] => acetoacetate [mitochondria] + acetyl-CoA [mitochondria]
   Genes: HMGCLL1

17. (No1)
   2 H+ [peroxisome] + HMG-CoA [peroxisome] + 2 NADPH [peroxisome] + 0.012077 prot_P04035 [extracellular] => (R)-mevalonate [peroxisome] + CoA [peroxisome] + 2 NADP+ [peroxisome]
   Genes: HMGCR

18. Mevalonate Kinase (ATP) (No1)
   (R)-mevalonate [peroxisome] + ATP [peroxisome] + 1.2684e-05 prot_Q03426 [extracellular] => ADP [peroxisome] + H+ [peroxisome] + (R)-5-phosphomevalonate [peroxisome]
   Genes: MVK

19. Phosphomevalonate Kinase (No1)
   ATP [peroxisome] + (R)-5-phosphomevalonate [peroxisome] + 8.1699e-05 prot_Q15126 [extracellular] => ADP [peroxisome] + (R)-5-diphosphomevalonate [peroxisome]
   Genes: PMVK

20. Diphosphomevalonate Decarboxylase (No1)
   ATP [peroxisome] + (R)-5-diphosphomevalonate [peroxisome] + 6.1728e-05 prot_P53602 [extracellular] => ADP [peroxisome] + CO2 [peroxisome] + isopentenyl-pPP [peroxisome] + Pi [peroxisome]
   Genes: MVD

21. Dimethylallyltranstransferase (No1)
   isopentenyl-pPP [peroxisome] + dimethylallyl-PP [peroxisome] + 0.00024428 prot_P14324 [extracellular] => PPi [peroxisome] + geranyl-PP [peroxisome]
   Genes: FDPS

22. Geranyltranstransferase (No1)
   isopentenyl-pPP [peroxisome] + geranyl-PP [peroxisome] + 0.00024428 prot_P14324 [extracellular] => PPi [peroxisome] + farnesyl-PP [peroxisome]
   Genes: FDPS

23. Isopentenyl-Diphosphate D-Isomerase (arm)
   isopentenyl-pPP => pmet_IPDDIx  (peroxisome)
   Genes: IDI1 or IDI2

24. Isopentenyl-Diphosphate D-Isomerase (No1)
   0.00052809 prot_Q13907 [extracellular] + pmet_IPDDIx [peroxisome] => dimethylallyl-PP [peroxisome]
   Genes: IDI1

25. Isopentenyl-Diphosphate D-Isomerase (reversible) (arm)
   dimethylallyl-PP => pmet_IPDDIx_REV  (peroxisome)
   Genes: IDI1 or IDI2

26. Isopentenyl-Diphosphate D-Isomerase (reversible) (No1)
   0.00052809 prot_Q13907 [extracellular] + pmet_IPDDIx_REV [peroxisome] => isopentenyl-pPP [peroxisome]
   Genes: IDI1

27. Isopentenyl-Diphosphate D-Isomerase (reversible) (No2)
   0.00052809 prot_Q9BXS1 [extracellular] + pmet_IPDDIx_REV [peroxisome] => isopentenyl-pPP [peroxisome]
   Genes: IDI2

28. Isopentenyl-Diphosphate D-Isomerase (No2)
   0.00052809 prot_Q9BXS1 [extracellular] + pmet_IPDDIx [peroxisome] => dimethylallyl-PP [peroxisome]
   Genes: IDI2

29. Hydroxymethylglutaryl Coenzyme A Lyase (No1)
   HMG-CoA [peroxisome] + 0.0021872 prot_P35914 [extracellular] => acetyl-CoA [peroxisome] + acetoacetate [peroxisome]
   Genes: HMGCL

30. (reversible) (No1)
   2 acetyl-CoA [peroxisome] + 3.0864e-07 prot_Q9BWD1 [extracellular] => acetoacetyl-CoA [peroxisome] + CoA [peroxisome]
   Genes: ACAT2

31. (No1)
   acetoacetyl-CoA [peroxisome] + CoA [peroxisome] + 9.4162e-06 prot_Q9BWD1 [extracellular] => 2 acetyl-CoA [peroxisome]
   Genes: ACAT2

32. Sterol O-Acyltransferase (Acyl-Coenzyme A: Cholesterol Acyltransferase) 1 (No1)
   cholesterol [cytosol] + R Group 1 Coenzyme A [cytosol] + 2.69e-08 prot_P35610 [extracellular] => CoA [cytosol] + Cholesterol Ester [cytosol]
   Genes: SOAT1

33. Hydrolysis of 1-Gamma-Linolenoyl-Cholesterol, Cholesterol-Ester (18:3, Delta 6, 9, 12) (No1)
   H2O [lysosome] + 1-Gamma-Linolenoyl-Cholesterol, Cholesterol-Ester (18:3, Delta 6, 9, 12) [lysosome] + 6.7022e-07 prot_P38571 [extracellular] => cholesterol [lysosome] + gamma-linolenate [lysosome] + H+ [lysosome]
   Genes: LIPA

34. Hydrolysis of 1-Linoleoyl-Cholesterol, Cholesterol-Ester (18:2, Delta 9, 12) (No1)
   H2O [lysosome] + 1-Linoleoyl-Cholesterol, Cholesterol-Ester (18:2, Delta 9, 12) [lysosome] + 6.7022e-07 prot_P38571 [extracellular] => cholesterol [lysosome] + H+ [lysosome] + linoleate [lysosome]
   Genes: LIPA

35. Hydrolysis of 1-Vaccenoyl-Cholesterol, Cholesterol-Ester (18:1, Delta 11) (No1)
   H2O [lysosome] + 1-Vaccenoyl-Cholesterol, Cholesterol-Ester (18:1, Delta 11) [lysosome] + 6.7022e-07 prot_P38571 [extracellular] => cholesterol [lysosome] + cis-vaccenic acid [lysosome] + H+ [lysosome]
   Genes: LIPA

36. Hydrolysis of 1-Timnodnoyl-Cholesterol, Cholesterol-Ester (20:5, Delta 5, 8, 11, 14, 17) (No1)
   H2O [lysosome] + 1-Timnodnoyl-Cholesterol, Cholesterol-Ester (20:5, Delta 5,8,11,14,17) [lysosome] + 6.7022e-07 prot_P38571 [extracellular] => cholesterol [lysosome] + EPA [lysosome] + H+ [lysosome]
   Genes: LIPA

37. Hydrolysis of Cholesteryl Arachidonate, Cholesterol-Ester (20:4, Delta 5, 8, 11, 14) (No1)
   H2O [lysosome] + Cholesteryl Arachidonate, Cholesterol-Ester (20:4, Delta 5,8,11,14) [lysosome] + 6.7022e-07 prot_P38571 [extracellular] => arachidonate [lysosome] + cholesterol [lysosome] + H+ [lysosome]
   Genes: LIPA

38. Hydrolysis of Cholesteryl Docosahexanoate, Cholesterol-Ester (22:6, Delta 4, 7, 10, 13, 16, 19) (No1)
   H2O [lysosome] + Cholesteryl Docosahexanoate, Cholesterol-Ester (22:6, Delta 4,7,10,13,16,19) [lysosome] + 6.7022e-07 prot_P38571 [extracellular] => cholesterol [lysosome] + DHA [lysosome] + H+ [lysosome]
   Genes: LIPA

39. C-14 Sterol Reductase (No1)
   H+ [endoplasmic reticulum] + NADPH [endoplasmic reticulum] + 4,4-dimethyl-5alpha-cholesta-8,14,24-trien-3beta-ol [endoplasmic reticulum] + 0.00429 prot_O76062 [extracellular] => NADP+ [endoplasmic reticulum] + 14-demethyllanosterol [endoplasmic reticulum]
   Genes: TM7SF2

40. C-4 Sterol Methyl Oxidase (4, 4-Dimethylzymosterol) (No1)
   3 H+ [endoplasmic reticulum] + 3 NADPH [endoplasmic reticulum] + 3 O2 [endoplasmic reticulum] + 14-demethyllanosterol [endoplasmic reticulum] + 3.5311e-05 prot_Q15800 [extracellular] => 4 H2O [endoplasmic reticulum] + 3 NADP+ [endoplasmic reticulum] + 4alpha-carboxy-4beta-methyl-5alpha-cholesta-8,24-dien-3beta-ol [endoplasmic reticulum]
   Genes: MSMO1

41. C-3 Sterol Dehydrogenase (4-Methylzymosterol) (No1)
   NADP+ [endoplasmic reticulum] + 4alpha-carboxy-4beta-methyl-5alpha-cholesta-8,24-dien-3beta-ol [endoplasmic reticulum] + 1.1067e-06 prot_Q15738 [extracellular] => CO2 [endoplasmic reticulum] + H+ [endoplasmic reticulum] + NADPH [endoplasmic reticulum] + 3-keto-4-methylzymosterol [endoplasmic reticulum]
   Genes: NSDHL

42. C-4 Methyl Sterol Oxidase (No1)
   NADP+ [endoplasmic reticulum] + O2 [endoplasmic reticulum] + 3-keto-4-methylzymosterol [endoplasmic reticulum] + 1.1067e-06 prot_Q15738 [extracellular] => CO2 [endoplasmic reticulum] + H+ [endoplasmic reticulum] + NADPH [endoplasmic reticulum] + Zymosterol Intermediate 2 [endoplasmic reticulum]
   Genes: NSDHL

43. C-3 Sterol Keto Reductase (Zymosterol) (No1)
   H+ [endoplasmic reticulum] + NADPH [endoplasmic reticulum] + Zymosterol Intermediate 2 [endoplasmic reticulum] + 1.4172e-06 prot_P51659 [extracellular] => NADP+ [endoplasmic reticulum] + zymosterol [endoplasmic reticulum]
   Genes: HSD17B4

44. 3-Beta-Hydroxysteroid-Delta (8), Delta (7)-Isomerase (No1)
   zymosterol [endoplasmic reticulum] + 0.00065669 prot_Q15125 [extracellular] => 5alpha-cholesta-7,24-dien-3beta-ol [endoplasmic reticulum]
   Genes: EBP

45. Lathosterol Oxidase (No1)
   H+ [endoplasmic reticulum] + NADPH [endoplasmic reticulum] + O2 [endoplasmic reticulum] + 5alpha-cholesta-7,24-dien-3beta-ol [endoplasmic reticulum] + 0.00079365 prot_O75845 [extracellular] => 2 H2O [endoplasmic reticulum] + NADP+ [endoplasmic reticulum] + 7-dehydrodesmosterol [endoplasmic reticulum]
   Genes: SC5D

46. 7-Dehydrocholesterol Reductase (No1)
   H+ [endoplasmic reticulum] + NADPH [endoplasmic reticulum] + 7-dehydrodesmosterol [endoplasmic reticulum] + 0.50547 prot_Q9UBM7 [extracellular] => NADP+ [endoplasmic reticulum] + desmosterol [endoplasmic reticulum]
   Genes: DHCR7

47. 24-Dehydrocholesterol Reductase [Precursor] (No1)
   FADH2 [endoplasmic reticulum] + desmosterol [endoplasmic reticulum] + 2.9301e-06 prot_Q15392 [extracellular] => cholesterol [endoplasmic reticulum] + FAD [endoplasmic reticulum]
   Genes: DHCR24

48. Desmosterol Reductase (No1)
   H+ [endoplasmic reticulum] + NADPH [endoplasmic reticulum] + desmosterol [endoplasmic reticulum] + 0.0016244 prot_Q15392 [extracellular] => cholesterol [endoplasmic reticulum] + NADP+ [endoplasmic reticulum]
   Genes: DHCR24

49. Lanosterol D24-Reductase (reversible) (No1)
   H+ [endoplasmic reticulum] + NADPH [endoplasmic reticulum] + 5alpha-cholesta-7,24-dien-3beta-ol [endoplasmic reticulum] + 0.0016244 prot_Q15392 [extracellular] => NADP+ [endoplasmic reticulum] + lathosterol [endoplasmic reticulum]
   Genes: DHCR24

50. Lathosterol Oxidase (arm)
   H+ + NADPH + O2 + lathosterol => pmet_LSTO2r  (endoplasmic reticulum)
   Genes: SC5D or CYP7A1

51. Lathosterol Oxidase (No1)
   0.00079365 prot_O75845 [extracellular] + pmet_LSTO2r [endoplasmic reticulum] => 2 H2O [endoplasmic reticulum] + NADP+ [endoplasmic reticulum] + provitamin D3 [endoplasmic reticulum]
   Genes: SC5D

52. 7-Dehydrocholesterol Reductase (No1)
   H+ [endoplasmic reticulum] + NADPH [endoplasmic reticulum] + provitamin D3 [endoplasmic reticulum] + 0.50547 prot_Q9UBM7 [extracellular] => cholesterol [endoplasmic reticulum] + NADP+ [endoplasmic reticulum]
   Genes: DHCR7

53. Lathosterol Oxidase (No2)
   0.0023148 prot_P22680 [extracellular] + pmet_LSTO2r [endoplasmic reticulum] => 2 H2O [endoplasmic reticulum] + NADP+ [endoplasmic reticulum] + provitamin D3 [endoplasmic reticulum]
   Genes: CYP7A1

54. Lanosterol D24-Reductase (No1)
   NADP+ [endoplasmic reticulum] + lathosterol [endoplasmic reticulum] + 2.9301e-06 prot_Q15392 [extracellular] => H+ [endoplasmic reticulum] + NADPH [endoplasmic reticulum] + 5alpha-cholesta-7,24-dien-3beta-ol [endoplasmic reticulum]
   Genes: DHCR24

55. 5Alpha-Cholest-7-En-3Beta-Ol Delta7-Delta8-Isomerase (No1)
   lathosterol [endoplasmic reticulum] + 0.00065669 prot_Q15125 [extracellular] => cholestenol [endoplasmic reticulum]
   Genes: EBP

56. 3-Beta-Hydroxysteroid-Delta (8), Delta (7)-Isomerase (No1)
   cholestenol [endoplasmic reticulum] + 0.00065669 prot_Q15125 [extracellular] => lathosterol [endoplasmic reticulum]
   Genes: EBP

57. Delta24-Sterol Reductase (reversible) (No1)
   NADP+ [endoplasmic reticulum] + cholestenol [endoplasmic reticulum] + 2.9301e-06 prot_Q15392 [extracellular] => H+ [endoplasmic reticulum] + NADPH [endoplasmic reticulum] + zymosterol [endoplasmic reticulum]
   Genes: DHCR24

58. Delta24-Sterol Reductase (No1)
   H+ [endoplasmic reticulum] + NADPH [endoplasmic reticulum] + zymosterol [endoplasmic reticulum] + 0.0016244 prot_Q15392 [extracellular] => NADP+ [endoplasmic reticulum] + cholestenol [endoplasmic reticulum]
   Genes: DHCR24

59. 5Alpha-Cholest-7-En-3Beta-Ol Delta7-Delta8-Isomerase (reversible) (No1)
   cholestenol [endoplasmic reticulum] + 0.00065669 prot_Q15125 [extracellular] => lathosterol [endoplasmic reticulum]
   Genes: EBP

60. C-4 Methyl Sterol Oxidase (arm)
   NAD+ + O2 + 3-keto-4-methylzymosterol => pmet_C4STMO2r  (endoplasmic reticulum)
   Genes: MSMO1 or NSDHL

61. C-4 Methyl Sterol Oxidase (No1)
   1.7147e-05 prot_Q15800 [extracellular] + pmet_C4STMO2r [endoplasmic reticulum] => CO2 [endoplasmic reticulum] + H+ [endoplasmic reticulum] + NADH [endoplasmic reticulum] + Zymosterol Intermediate 2 [endoplasmic reticulum]
   Genes: MSMO1

62. C-4 Methyl Sterol Oxidase (No2)
   1.5288e-07 prot_Q15738 [extracellular] + pmet_C4STMO2r [endoplasmic reticulum] => CO2 [endoplasmic reticulum] + H+ [endoplasmic reticulum] + NADH [endoplasmic reticulum] + Zymosterol Intermediate 2 [endoplasmic reticulum]
   Genes: NSDHL

63. C-3 Sterol Dehydrogenase (4-Methylzymosterol) (No1)
   NAD+ [endoplasmic reticulum] + 4alpha-carboxy-4beta-methyl-5alpha-cholesta-8,24-dien-3beta-ol [endoplasmic reticulum] + 1.5288e-07 prot_Q15738 [extracellular] => CO2 [endoplasmic reticulum] + H+ [endoplasmic reticulum] + NADH [endoplasmic reticulum] + 3-keto-4-methylzymosterol [endoplasmic reticulum]
   Genes: NSDHL

64. 4, 4-Dimethyl-5A-Cholesta-8, 24-Dien-3B-Ol:NADP+ D14-Oxidoreductase (No1)
   NADP+ [endoplasmic reticulum] + 14-demethyllanosterol [endoplasmic reticulum] + 0.00429 prot_O76062 [extracellular] => H+ [endoplasmic reticulum] + NADPH [endoplasmic reticulum] + 4,4-dimethyl-5alpha-cholesta-8,14,24-trien-3beta-ol [endoplasmic reticulum]
   Genes: TM7SF2

65. 4, 4-Dimethyl-5A-Cholesta-8, 24-Dien-3B-Ol:NADP+ D14-Oxidoreductase (reversible) (No1)
   H+ [endoplasmic reticulum] + NADPH [endoplasmic reticulum] + 4,4-dimethyl-5alpha-cholesta-8,14,24-trien-3beta-ol [endoplasmic reticulum] + 0.00429 prot_O76062 [extracellular] => NADP+ [endoplasmic reticulum] + 14-demethyllanosterol [endoplasmic reticulum]
   Genes: TM7SF2

66. Lanosterol, NADPH:Oxygen Oxidoreductase (14-Methyl Cleaving) (reversible) (No1)
   formate [endoplasmic reticulum] + 4 H2O [endoplasmic reticulum] + 3 NADP+ [endoplasmic reticulum] + 4,4-dimethyl-5alpha-cholesta-8,14,24-trien-3beta-ol [endoplasmic reticulum] + 0.044092 prot_Q16850 [extracellular] => 2 H+ [endoplasmic reticulum] + 3 NADPH [endoplasmic reticulum] + 3 O2 [endoplasmic reticulum] + lanosterol [endoplasmic reticulum]
   Genes: CYP51A1

67. Lanosterol, NADPH:Oxygen Oxidoreductase (14-Methyl Cleaving) (No1)
   2 H+ [endoplasmic reticulum] + 3 NADPH [endoplasmic reticulum] + 3 O2 [endoplasmic reticulum] + lanosterol [endoplasmic reticulum] + 0.044092 prot_Q16850 [extracellular] => formate [endoplasmic reticulum] + 4 H2O [endoplasmic reticulum] + 3 NADP+ [endoplasmic reticulum] + 4,4-dimethyl-5alpha-cholesta-8,14,24-trien-3beta-ol [endoplasmic reticulum]
   Genes: CYP51A1

68. Lanosterol Synthase (No1)
   squalene 2,3-oxide [endoplasmic reticulum] + 6.8144e-05 prot_P48449 [extracellular] => lanosterol [endoplasmic reticulum]
   Genes: LSS

69. Squalene Epoxidase, Endoplasmic Reticular (NADP) (No1)
   H+ [endoplasmic reticulum] + NADPH [endoplasmic reticulum] + O2 [endoplasmic reticulum] + squalene [endoplasmic reticulum] + 0.015179 prot_Q14534 [extracellular] => H2O [endoplasmic reticulum] + NADP+ [endoplasmic reticulum] + squalene 2,3-oxide [endoplasmic reticulum]
   Genes: SQLE

70. Squalene Synthase (No1)
   H+ [endoplasmic reticulum] + NADPH [endoplasmic reticulum] + 2 farnesyl-PP [endoplasmic reticulum] + 0.00058113 prot_P37268 [extracellular] => NADP+ [endoplasmic reticulum] + 2 PPi [endoplasmic reticulum] + squalene [endoplasmic reticulum]
   Genes: FDFT1

71. Presqualene Diphosphate:Farnesyl-Diphosphate Farnesyltransferase (reversible) (No1)
   NADP+ [endoplasmic reticulum] + PPi [endoplasmic reticulum] + squalene [endoplasmic reticulum] + 8.4175e-05 prot_P37268 [extracellular] => H+ [endoplasmic reticulum] + NADPH [endoplasmic reticulum] + presqualene-PP [endoplasmic reticulum]
   Genes: FDFT1

72. Presqualene Diphosphate:Farnesyl-Diphosphate Farnesyltransferase (No1)
   H+ [endoplasmic reticulum] + NADPH [endoplasmic reticulum] + presqualene-PP [endoplasmic reticulum] + 0.00058113 prot_P37268 [extracellular] => NADP+ [endoplasmic reticulum] + PPi [endoplasmic reticulum] + squalene [endoplasmic reticulum]
   Genes: FDFT1

73. Farnesyl-Diphosphate:Farnesyl-Diphosphate Farnesyltransferase (reversible) (No1)
   PPi [endoplasmic reticulum] + presqualene-PP [endoplasmic reticulum] + 8.4175e-05 prot_P37268 [extracellular] => 2 farnesyl-PP [endoplasmic reticulum]
   Genes: FDFT1

74. Farnesyl-Diphosphate:Farnesyl-Diphosphate Farnesyltransferase (No1)
   2 farnesyl-PP [endoplasmic reticulum] + 8.4175e-05 prot_P37268 [extracellular] => PPi [endoplasmic reticulum] + presqualene-PP [endoplasmic reticulum]
   Genes: FDFT1

75. Delta14-Sterol Reductase (No1)
   H+ [cytosol] + NADPH [cytosol] + 4,4-Dimethylcholesta-8(9),14-Dien-3Beta-Ol [cytosol] + 0.00429 prot_O76062 [extracellular] => 4,4-dimethyl-5alpha-cholesta-8-en-3-beta-ol [cytosol] + NADP+ [cytosol]
   Genes: TM7SF2

76. Delta14-Sterol Reductase (reversible) (No1)
   4,4-dimethyl-5alpha-cholesta-8-en-3-beta-ol [cytosol] + NADP+ [cytosol] + 0.00429 prot_O76062 [extracellular] => H+ [cytosol] + NADPH [cytosol] + 4,4-Dimethylcholesta-8(9),14-Dien-3Beta-Ol [cytosol]
   Genes: TM7SF2